enterobacterial common antigen biosynthesis in an organism or community that the file does not name
Subsystem of UTI89 (PaulineGHG/aucomana), a genome-scale metabolic model of an organism or community that the file does not name. It holds 3 reactions and 4 genes.

- UDP-N-acetyl-α-D-glucosamine + di-trans,octa-cis-undecaprenyl phosphate => α-D-GlcNAc-PP-Und + UMP in the cytosol. undecaprenyl-phosphate alpha-N-acetylglucosaminyl transferase, encoded by UTI89_C4340.
- UDP-N-acetyl-α-D-mannosaminuronate + α-D-GlcNAc-PP-Und => β-D-ManNAcA-(1→4)-α-D-GlcNAc-PP-Und + UDP + H+ in the cytosol. probable UDP-N-acetyl-D-mannosaminuronic acid transferase, encoded by UTI89_C4352.
- dTDP-4-acetamido-α-D-fucose + β-D-ManNAcA-(1→4)-α-D-GlcNAc-PP-Und => H+ + α-D-Fuc4NAc-(1→4)-β-D-ManNAcA-(1→4)-GlcNAc-PP-Und + dTDP in the cytosol. 4-alpha-L-fucosyltransferase, encoded by (UTI89_C4351) or (UTI89_C4350).

Genes: UTI89_C4351, UTI89_C4350, UTI89_C4340, UTI89_C4352